Cholesterol metabolism in Enterococcus faecium E4389
Subsystem of AGORA2 Enterococcus faecium E4389, a genome-scale metabolic model of Enterococcus faecium E4389, version 2.01. It holds 4 reactions and 4 genes.

1. Dimethylallyltranstransferase, EC 2.5.1.1
   Dimethylallyl diphosphate + Isopentenyl diphosphate => Geranyl diphosphate + Diphosphate  (cytosol)
   Genes: unknown genes and OM9_RS09965 and unknown gene

2. Geranyltranstransferase, EC 2.5.1.10
   Geranyl diphosphate + Isopentenyl diphosphate => Farnesyl diphosphate + Diphosphate  (cytosol)
   Genes: unknown genes and OM9_RS09965

3. Farnesyltranstransferase, EC 2.5.1.29
   Farnesyl diphosphate + Isopentenyl diphosphate => 2-trans,6-trans,10-trans-geranylgeranyl diphosphate(3-) + Diphosphate  (cytosol)
   Genes: OM9_RS14960 or OM9_RS14955

4. Farnesyltranstransferase (Trans, Trans, Cis-Geranylgeranyl Diphosphate-Generating), EC 2.5.1.-
   Farnesyl diphosphate + Isopentenyl diphosphate => Diphosphate + trans,trans,cis-Geranylgeranyl diphosphate  (cytosol)
   Genes: OM9_RS06870

Genes: OM9_RS09965, OM9_RS14960, OM9_RS14955, OM9_RS06870